AGORA2 Escherichia coli P0305260 2: Citric acid cycle
Organism: Escherichia coli P0305260 2
23 reactions and 33 genes.

1. aconitase (half-reaction A, Citrate hydro-lyase), EC 4.2.1.3
   Citrate <=> cis-Aconitate + H2O  (cytosol)
   Genes: ECP03052602_RS01065 or (ECP03052602_RS08025 and ECP03052602_RS08025)

2. aconitase (half-reaction B, Isocitrate hydro-lyase), EC 4.2.1.3
   cis-Aconitate + H2O <=> Isocitrate  (cytosol)
   Genes: ECP03052602_RS01065 or (ECP03052602_RS08025 and ECP03052602_RS08025)

3. isocitrate dehydrogenase NAD irreversible
   Isocitrate + NAD+ => 2-Oxoglutarate + CO2 + NADH  (cytosol)

4. 2-oxoglutarate dehydrogenase, EC 1.2.4.2
   2-Oxoglutarate + H+ + Thiamine diphosphate => 3-Carboxy-1-hydroxypropyl-ThPP + CO2  (cytosol)
   Genes: 1125645.3.201_13.peg or 1125645.3.902_11.peg or 1125645.3.903_12.peg

5. 3-Carboxy-1-hydroxypropyl-ThPP:lipoamide, EC 1.2.4.2
   3-Carboxy-1-hydroxypropyl-ThPP + lipoamide <=> S-Succinyldihydrolipoamide + Thiamine diphosphate  (cytosol)
   Genes: 1125645.3.201_13.peg or 1125645.3.902_11.peg or 1125645.3.903_12.peg

6. Isocitrate Dehydrogenase (NADP), EC 1.1.1.42
   Isocitrate + NADP+ => 2-Oxoglutarate + CO2 + NADPH  (cytosol)
   Genes: 1125645.3.1349_7.peg

7. Isocitrate lyase, EC 4.1.3.1
   Isocitrate => glyoxylate + Succinate  (cytosol)
   Genes: 1125645.3.4412_41.peg

8. succinate dehydrogenase
   FAD + Succinate => FADH2 + Fumarate  (cytosol)

9. fumarate reductase, EC 1.3.99.1
   Fumarate + Menaquinol 8 => Menaquinone 8 + Succinate  (cytosol)
   Genes: 1125645.3.4581_26.peg or 1125645.3.4582_24.peg or 1125645.3.4584_22.peg

10. succinate dehydrogenase (irreversible) (menaquinone8)
   Menaquinone 8 + Succinate => Fumarate + Menaquinol 8  (cytosol)
   Genes: 1125645.3.898_29.peg or 1125645.3.899_33.peg

11. fumarate reductase, EC 1.3.99.1
   2-Demethylmenaquinol 8 + Fumarate => 2-Demethylmenaquinone 8 + Succinate  (cytosol)
   Genes: 1125645.3.4581_26.peg or 1125645.3.4582_24.peg or 1125645.3.4584_22.peg

12. succinate dehydrogenase (irreversible), EC 1.3.5.2
   Ubiquinone-8 + Succinate => Fumarate + Ubiquinol-8  (cytosol)
   Genes: 1125645.3.898_29.peg or 1125645.3.899_33.peg

13. fumarate reductase, EC 1.3.99.1
   Fumarate + Ubiquinol-8 => Ubiquinone-8 + Succinate  (cytosol)

14. succinyl-CoA synthetase (ADP-forming), EC 6.2.1.5
   ATP + CoA + Succinate <=> ADP + phosphate + Succinyl-CoA  (cytosol)
   Genes: 1125645.3.904_21.peg or 1125645.3.905_20.peg

15. succinyl-CoA:enzyme N6-(dihydrolipoyl)lysine S-succinyltransferase, irreversible
   dihydrolipoamide + Succinyl-CoA => S-Succinyldihydrolipoamide + CoA  (cytosol)
   Genes: 1125645.3.201_13.peg or 1125645.3.902_11.peg or 1125645.3.903_12.peg

16. Fumarase, EC 4.2.1.2
   Fumarate + H2O <=> L-malate  (cytosol)
   Genes: 1125645.3.1827_36.peg or 1125645.3.1828_34.peg or 1125645.3.4549_35.peg or 1125645.3.4567_36.peg

17. (S)-Malate:FAD oxidoreductase, irreversible
   FAD + L-malate => FADH2 + Oxaloacetate  (cytosol)
   Genes: ECP03052602_RS12835

18. Malate Dehydrogenase, EC 1.1.1.299, 1.1.1.37
   L-malate + NAD+ <=> H+ + NADH + Oxaloacetate  (cytosol)
   Genes: 1125645.3.3581_38.peg

19. Oxaloacetate synthase, reversible, EC 2.3.3.1, 2.3.3.3, 4.1.3.7
   Citrate + CoA + H+ <=> Acetyl-CoA + H2O + Oxaloacetate  (cytosol)
   Genes: 1125645.3.897.peg

20. phosphoenolpyruvate carboxykinase, EC 4.1.1.49
   ATP + Oxaloacetate => ADP + CO2 + Phosphoenolpyruvate  (cytosol)

21. malic enzyme (NAD), EC 1.1.1.38
   L-malate + NAD+ => CO2 + NADH + Pyruvate  (cytosol)
   Genes: ECP03052602_RS00350 or ECP03052602_RS08795

22. Citrate Lyase, EC 4.1.3.6
   Citrate => Acetate + Oxaloacetate  (cytosol)
   Genes: ECP03052602_RS04025 or ECP03052602_RS04020 or ECP03052602_RS04030

23. succinate dehyrdogenase, EC 1.3.99.1
   FADH2 + Ubiquinone-8 <=> FAD + Ubiquinol-8  (cytosol)
   Genes: ((ECP03052602_RS04635 or ECP03052602_RS23270) and (ECP03052602_RS23550 or ECP03052602_RS04630 or ECP03052602_RS23275)) or ECP03052602_RS04620 or ECP03052602_RS04625